# Pinene, camphor and geraniol degradation - Alteromonas sp. RW2A1
KEGG pathway altr00907
Organism: Alteromonas sp. RW2A1 (Prokaryotes > Bacteria > other Gammaproteobacteria > Alteromonas)
The steps and any description are KEGG's general ones. This genome's genes are matched to them by orthology.
Class: Metabolism > Metabolism of terpenoids and polyketides

Reactions:
* Geraniol => Geranial. Geraniol + NADP+ <=> Geranial + NADPH + H+ (R03581, EC 1.1.1.183). Catalysed by alcohol/geraniol dehydrogenase (NADP+): BM528_07065.
* 3-Hydroxy-3-(4-methylpent-3-en-1-yl)glutaryl-CoA => 7-Methyl-3-oxo-6-octenoyl-CoA. 3-Hydroxy-3-(4-methylpent-3-en-1-yl)glutaryl-CoA <=> 7-Methyl-3-oxo-6-octenoyl-CoA + Acetate (R08090, EC 4.1.3.4). Catalysed by hydroxymethylglutaryl-CoA lyase: BM528_06460.
* 7-Methyl-3-oxo-6-octenoyl-CoA => 5-Methylhex-4-enoyl-CoA. 7-Methyl-3-oxo-6-octenoyl-CoA + CoA <=> 5-Methylhex-4-enoyl-CoA + Acetyl-CoA (R08091, EC 2.3.1.16). Catalysed by acetyl-CoA acyltransferase: fadA (BM528_02750), BM528_08415, BM528_10770.
* (2E)-5-Methylhexa-2,4-dienoyl-CoA => 3-Hydroxy-5-methylhex-4-enoyl-CoA. (2E)-5-Methylhexa-2,4-dienoyl-CoA + H2O <=> 3-Hydroxy-5-methylhex-4-enoyl-CoA (R08093, EC 4.2.1.17). Catalysed by 3-hydroxyacyl-CoA dehydrogenase / enoyl-CoA hydratase / 3-hydroxybutyryl-CoA epimerase: BM528_08410; 3-hydroxyacyl-CoA dehydrogenase / enoyl-CoA hydratase / 3-hydroxybutyryl-CoA epimerase / enoyl-CoA isomerase: BM528_02755.
* 3-Hydroxy-5-methylhex-4-enoyl-CoA => 5-Methyl-3-oxo-4-hexenoyl-CoA. 3-Hydroxy-5-methylhex-4-enoyl-CoA + NAD+ <=> 5-Methyl-3-oxo-4-hexenoyl-CoA + NADH + H+ (R08094, EC 1.1.1.35). Catalysed by 3-hydroxyacyl-CoA dehydrogenase / enoyl-CoA hydratase / 3-hydroxybutyryl-CoA epimerase: BM528_08410; 3-hydroxyacyl-CoA dehydrogenase / enoyl-CoA hydratase / 3-hydroxybutyryl-CoA epimerase / enoyl-CoA isomerase: BM528_02755.
* 5-Methyl-3-oxo-4-hexenoyl-CoA => 3-Methylcrotonyl-CoA. 5-Methyl-3-oxo-4-hexenoyl-CoA + CoA <=> 3-Methylcrotonyl-CoA + Acetyl-CoA (R08095, EC 2.3.1.16). Catalysed by acetyl-CoA acyltransferase: fadA, BM528_08415, BM528_10770.
* cis-2-Methyl-5-isopropylhexa-2,5-dienoyl-CoA => 3-Hydroxy-2,6-dimethyl-5-methylene-heptanoyl-CoA. cis-2-Methyl-5-isopropylhexa-2,5-dienoyl-CoA + H2O <=> 3-Hydroxy-2,6-dimethyl-5-methylene-heptanoyl-CoA (R06411, EC 4.2.1.17). Catalysed by 3-hydroxyacyl-CoA dehydrogenase / enoyl-CoA hydratase / 3-hydroxybutyryl-CoA epimerase: BM528_08410; 3-hydroxyacyl-CoA dehydrogenase / enoyl-CoA hydratase / 3-hydroxybutyryl-CoA epimerase / enoyl-CoA isomerase: BM528_02755.
* trans-2-Methyl-5-isopropylhexa-2,5-dienoyl-CoA => 3-Hydroxy-2,6-dimethyl-5-methylene-heptanoyl-CoA. trans-2-Methyl-5-isopropylhexa-2,5-dienoyl-CoA + H2O <=> 3-Hydroxy-2,6-dimethyl-5-methylene-heptanoyl-CoA (R06412, EC 4.2.1.17). Catalysed by 3-hydroxyacyl-CoA dehydrogenase / enoyl-CoA hydratase / 3-hydroxybutyryl-CoA epimerase: BM528_08410; 3-hydroxyacyl-CoA dehydrogenase / enoyl-CoA hydratase / 3-hydroxybutyryl-CoA epimerase / enoyl-CoA isomerase: BM528_02755.
* Nerol => cis-Citral. Nerol + NADP+ <=> cis-Citral + NADPH + H+ (R08083, EC 1.1.1.183). Catalysed by alcohol/geraniol dehydrogenase (NADP+): BM528_07065.
